Cardiolipin Biosynthesis CL(20:2(11Z,14Z)/16:0/18:1(9Z)/18:1(9Z)) (SMP0220670)

Organism: Homo sapiens
Category: Metabolite Pathway / Metabolic

Description
Cardiolipin (CL) is an important component of the inner mitochondrial membrane where it constitutes about 20% of the total lipid composition. It is essential for the optimal function of numerous enzymes that are involved in mitochondrial energy metabolism (Wikipedia). Cardiolipin biosynthesis occurs mainly in the mitochondria, but there also exists an alternative synthesis route for CDP-diacylglycerol that takes place in the endoplasmic reticulum. This second route may supplement this pathway. All membrane-localized enzymes are coloured dark green in the image. First, dihydroxyacetone phosphate (or glycerone phosphate) from glycolysis is used by the cytosolic enzyme glycerol-3-phosphate dehydrogenase [NAD(+)] to synthesize sn-glycerol 3-phosphate. Second, the mitochondrial outer membrane enzyme glycerol-3-phosphate acyltransferase esterifies an acyl-group to the sn-1 position of sn-glycerol 3-phosphate to form 1-acyl-sn-glycerol 3-phosphate (lysophosphatidic acid or LPA). Third, the enzyme 1-acyl-sn-glycerol-3-phosphate acyltransferase converts LPA into phosphatidic acid (PA or 1,2-diacyl-sn-glycerol 3-phosphate) by esterifying an acyl-group to the sn-2 position of the glycerol backbone. PA is then transferred to the inner mitochondrial membrane to continue cardiolipin synthesis. Fourth, magnesium-dependent phosphatidate cytidylyltransferase catalyzes the conversion of PA into CDP-diacylglycerol. Fifth, CDP-diacylglycerol--glycerol-3-phosphate 3-phosphatidyltransferase synthesizes phosphatidylglycerophosphate (PGP). Sixth, phosphatidylglycerophosphatase and protein-tyrosine phosphatase dephosphorylates PGP to form phosphatidylglycerol (PG). Last, cardiolipin synthase catalyzes the synthesis of cardiolipin by transferring a phosphatidyl group from a second CDP-diacylglycerol to PG. It requires a divalent metal cation cofactor.

Reactions among these elements
1. Dihydroxyacetone phosphate + NADH => Glycerol 3-phosphate + NAD; enzyme: Glycerol-3-phosphate dehydrogenase [NAD(+)], cytoplasmic (GPD1)
2. Eicosadienoyl-CoA + Glycerol 3-phosphate => Coenzyme A + LysoPA(20:2(11Z,14Z)/0:0); enzyme: Glycerol-3-phosphate acyltransferase (GPAM)

Proteins
Glycerol-3-phosphate dehydrogenase [NAD(+)], cytoplasmic (GPD1, P21695); 1-Acyl-sn-glycerol-3-phosphate acyltransferase epsilon (AGPAT5, Q9NUQ2); Phosphatidate cytidylyltransferase 2 (CDS2, O95674); CDP-diacylglycerol--glycerol-3-phosphate 3-phosphatidyltransferase, mitochondrial (PGS1, Q32NB8); Phosphatidylglycerophosphatase and protein-tyrosine phosphatase 1 (PTPMT1, Q8WUK0); Cardiolipin synthase (CRLS1, Q9UJA2); Glycerol-3-phosphate acyltransferase

Genes in the diagram
GPAM

Metabolites
CDP-DG(18:1(9Z)/18:1(9Z)); Coenzyme A; Cytidine monophosphate; Cytidine triphosphate; Dihydroxyacetone phosphate; Eicosadienoyl-CoA; Glycerol 3-phosphate; Hydrogen Ion; LysoPA(20:2(11Z,14Z)/0:0); NAD; NADH; PA(20:2(11Z,14Z)/16:0); PG(16:0/16:0); Phosphate; Pyrophosphate; Water

References
PMID 16678169, PMID 21173190, PMID 22409430, PMID 18238778, PMID 24549054, PMID 7772607, PMID 14702039, PMID 17974005